bin_019 (David-Lee86/min-com-choc): L-histidine biosynthesis
Organism: an organism or community that the file does not name
10 reactions and 7 genes.

reaction | equation | compartment | EC | gene rule | PMID
HISTPRATPHYD-RXN: Phosphoribosyl-ATP pyrophosphohydrolase | 1-(5-phospho-β-D-ribosyl)-ATP + H2O → 1-(5-phospho-β-D-ribosyl)-AMP + diphosphate + H+ | cytosol | - | bin_019_contig15_885816_886436_+ | -
HISTCYCLOHYD-RXN: 1-(5-phospho-D-ribosyl)-AMP 1,6-hydrolase | 1-(5-phospho-β-D-ribosyl)-AMP + H2O → 1-(5-phospho-β-D-ribosyl)-5-[(5-phosphoribosylamino)methylideneamino]imidazole-4-carboxamide | cytosol | - | bin_019_contig15_885816_886436_+ | -
PRIBFAICARPISOM-RXN: N-(5'-Phospho-D-ribosylformimino)-5-amino-1- | 1-(5-phospho-β-D-ribosyl)-5-[(5-phosphoribosylamino)methylideneamino]imidazole-4-carboxamide → phosphoribulosylformimino-AICAR-phosphate | cytosol | - | bin_019_contig15_884327_885064_+ | -
GLUTAMIDOTRANS-RXN: imidazoleglycerol-phosphate synthase | phosphoribulosylformimino-AICAR-phosphate + L-glutamine → H+ + L-glutamate + D-erythro-1-(imidazol-4-yl)-glycerol 3-phosphate + 5-amino-1-(5-phospho-D-ribosyl)imidazole-4-carboxamide | cytosol | - | (bin_019_contig15_883737_884327_+) or (bin_019_contig15_885046_885822_+) | -
IMIDPHOSDEHYD-RXN: D-erythro-1-(Imidazol-4-yl)glycerol 3-phosphate hydro-lyase | D-erythro-1-(imidazol-4-yl)-glycerol 3-phosphate → 3-(imidazol-4-yl)-2-oxopropyl phosphate + H2O | cytosol | - | bin_019_contig15_882670_883737_+ | -
HISTAMINOTRANS-RXN: 5-Amino-2-oxopentanoate:2-oxoglutarate aminotransferase | L-histidinol phosphate + 2-oxoglutarate ⇌ 3-(imidazol-4-yl)-2-oxopropyl phosphate + L-glutamate | cytosol | - | bin_019_contig15_881594_882673_+ | -
HISTIDPHOS-RXN: L-Histidinol-phosphate phosphohydrolase | L-histidinol phosphate + H2O → histidinol + phosphate | cytosol | - | bin_019_contig15_882670_883737_+ | -
HISTOLDEHYD-RXN: L-Histidinol:NAD+ oxidoreductase | histidinol + NAD+ ⇌ H+ + histidinal + NADH | cytosol | - | - | -
HISTALDEHYD-RXN: L-Histidinal:NAD+ oxidoreductase | histidinal + NAD+ + H2O → 2 H+ + L-histidine + NADH | cytosol | - | - | -
ATPPHOSPHORIBOSYLTRANS-RXN: 1-(5-Phospho-D-ribosyl)-ATP:pyrophosphate phosphoribosyl-transferase | 1-(5-phospho-β-D-ribosyl)-ATP + diphosphate ⇌ ATP + 5-phospho-α-D-ribose 1-diphosphate | cytosol | - | bin_019_contig15_879387_880286_+ | -